MetaCyc:5-aminoimidazole ribonucleotide biosynthesis I in an organism or community that the file does not name
Subsystem of Model Exported from COBRA Toolbox (emilpaulitz/PCM), a genome-scale metabolic model of an organism or community that the file does not name. It holds 4 reactions and 3 genes.

1. PRAM_GAR lygase (PRAGL_h), EC 6.3.4.13
   Adenosine 5-triphosphate + Glycine + 5-phospho-beta-D-ribosylaminium → Adenosine 5-diphosphate + Orthophosphate + H+, proton + 5-phosphoribosylglycineamide  (chloroplast)
   Genes: LOC100281518 or LOC100383422

2. 5-phosphoribosylamine:diphosphate phospho-alpha-D-ribosyltransferase (glutamate-amidating) (R01072), EC 2.4.2.14
   Diphosphate, Pyrophosphate + Glutamate + 5-phospho-beta-D-ribosylaminium ⇌ H2O, water + Glutamine + 5-Phosphoribosyl 1-pyrophosphate  (chloroplast)
   Genes: LOC100281060

3. FGAM_L-glutamate amido-ligase (FGAMAL_h), EC 6.3.5.3
   H2O, water + Adenosine 5-triphosphate + Glutamine + 5-phosphoribosyl-formylglycinamide → Adenosine 5-diphosphate + Orthophosphate + Glutamate + H+, proton + 5-phosphoribosyl-N-formyl glycineamidine  (chloroplast)

4. 2-Formamido-5-phospo-ribosyl acetamide cyclo-ligase (FPAL_h), EC 6.3.3.1
   Adenosine 5-triphosphate + 5-phosphoribosyl-N-formyl glycineamidine → Adenosine 5-diphosphate + Orthophosphate + H+, proton + 5-Aminoimidazole ribonucleotide  (chloroplast)